Limonene and pinene degradation in Thermincola carboxydiphila
Subsystem of Thermincola_ferriacetica (FreilichLab/Supplementary_methanogenesis), a genome-scale metabolic model of Thermincola carboxydiphila. It holds 3 reactions and 2 genes.
The model file names no subsystems; reactions are grouped by the subsystem or pathway that their identifiers have in BiGG, VMH, KEGG or MetaCyc, so a group may be only a fragment of its pathway.

1. cis-2-Methyl-5-isopropylhexa-2,5-dienal dehydrogenase, EC 1.2.1.-
   H2O + NAD + cis-2-Methyl-5-isopropylhexa-2,5-dienal <-> cis-2-Methyl-5-isopropylhexa-2,5-dienoic acid + 2 H+ + NADH  (cytosol_0)
   Genes: fig_6666666_907786_peg_2060

2. rxn04238, EC 3.7.1.-
   H2O + 4-Isopropenyl-2-oxy-cyclohexanecarboxyl-CoA <-> H+ + 3-Isopropenylpimelyl-CoA  (cytosol_0)
   Genes: fig_6666666_907786_peg_623

3. trans-2-Methyl-5-isopropylhexa-2,5-dienal dehydrogenase, EC 1.2.1.-
   trans-2-Methyl-5-isopropylhexa-2,5-dienal + H2O + NAD <-> 2 H+ + NADH + trans-2-Methyl-5-isopropylhexa-2,5-dienoic acid  (cytosol_0)
   Genes: fig_6666666_907786_peg_2060

Genes: fig_6666666_907786_peg_2060, fig_6666666_907786_peg_623